De Novo Triacylglycerol Biosynthesis TG(i-24:0/i-15:0/20:0) (SMP0043069, PW043973)

Organism: Homo sapiens
Category: Metabolic

Description
A triglyceride (TG, triacylglycerol, TAG, or triacylglyceride) is an ester derived from glycerol and three fatty acids. Triglycerides are the main constituents of body fat in humans and other animals, as well as vegetable fat. They are also present in the blood to enable the bidirectional transference of adipose fat and blood glucose from the liver, and are a major component of human skin oils. (Wikipedia) De novo biosynthesis of triglycerides is also known as the phosphatidic acid pathway, and it is mainly associated with the liver and adipose tissue. All membrane-localized enzymes are coloured dark green in the image. First, dihydroxyacetone phosphate (or glycerone phosphate) from glycolysis is used by the cytosolic enzyme glycerol-3-phosphate dehydrogenase [NAD(+)] to synthesize sn-glycerol 3-phosphate. Second, the mitochondrial outer membrane enzyme glycerol-3-phosphate acyltransferase esterifies an acyl-group to the sn-1 position of sn-glycerol 3-phosphate to form 1-acyl-sn-glycerol 3-phosphate (lysophosphatidic acid or LPA). The next three steps are localized to the endoplasmic reticulum membrane. The enzyme 1-acyl-sn-glycerol-3-phosphate acyltransferase converts LPA into phosphatidic acid (1,2-diacyl-sn-glycerol 3-phosphate) by esterifying an acyl-group to the sn-2 position of the glycerol backbone. Next, magnesium-dependent phosphatidate phosphatase catalyzes the conversion of phosphatidic acid into diacylglycerol. Last, the enzyme diacylglycerol O-acyltransferase synthesizes triacylglycerol from diacylglycerol and a fatty acyl-CoA.

Steps
1. NADH + Dihydroxyacetone phosphate + Hydrogen Ion => NAD + Glycerol 3-phosphate; enzyme: Glycerol-3-phosphate dehydrogenase [NAD(+)], cytoplasmic (GPD1)
2. Isotetracosanoyl-CoA + Glycerol 3-phosphate => Coenzyme A + LPA(i-24:0/0:0); enzyme: Glycerol-3-phosphate acyltransferase 1, mitochondrial (GPAM)
3. Isopentadecanoyl-CoA + LPA(i-24:0/0:0) => Coenzyme A + PA(i-24:0/i-15:0); enzyme: 1-acyl-sn-glycerol-3-phosphate acyltransferase alpha (AGPAT1)
4. Water + PA(i-24:0/i-15:0) => DG(i-24:0/i-15:0/0:0) + Phosphate; enzyme: Phosphatidate phosphatase LPIN1 (LPIN1)
5. Eicosanoyl-CoA + DG(i-24:0/i-15:0/0:0) => Coenzyme A + TG(i-24:0/i-15:0/20:0); enzyme: Diacylglycerol O-acyltransferase 1 (DGAT1)

Linked pathways
Glycolysis via Dihydroxyacetone phosphate

Proteins
Glycerol-3-phosphate acyltransferase 1, mitochondrial (GPAM, Q9HCL2); Glycerol-3-phosphate dehydrogenase [NAD(+)], cytoplasmic (GPD1, P21695); 1-acyl-sn-glycerol-3-phosphate acyltransferase alpha (AGPAT1, Q99943); Diacylglycerol O-acyltransferase 1 (DGAT1, O75907); Phosphatidate phosphatase LPIN1 (LPIN1, Q14693)

Metabolites
Coenzyme A; DG(i-24:0/i-15:0/0:0); Dihydroxyacetone phosphate; Eicosanoyl-CoA; Glycerol 3-phosphate; Hydrogen Ion; Isopentadecanoyl-CoA; Isotetracosanoyl-CoA; LPA(i-24:0/0:0); NAD; NADH; PA(i-24:0/i-15:0); Phosphate; TG(i-24:0/i-15:0/20:0); Water

References
PMID 18238778, PMID 21873652, PMID 16214399, PMID 8944226, PMID 24549054, PMID 7772607, PMID 14702039, PMID 17974005